One subsystem of Lahtvee2016 - Automatically generated model for S. cerevisiae - tmp36_1 (BioModels MODEL1511100025), a genome-scale metabolic model of Saccharomyces cerevisiae: 5 reactions.

1. Mannose-6-phosphate isomerase, EC 5.3.1.8
   D-mannose 6-phosphate <=> beta-D-fructofuranose 6-phosphate  (cytosol)

2. 6-phosphofructo-2-kinase 1, EC 2.7.1.105
   ATP + beta-D-fructofuranose 6-phosphate => ADP + D-fructose 2,6-bisphosphate  (cytosol)

3. Fructose-2,6-bisphosphatase, EC 3.1.3.46
   D-fructose 2,6-bisphosphate + H2O => beta-D-fructofuranose 6-phosphate + phosphate  (cytosol)

4. Phosphomannomutase, EC 5.4.2.8
   D-mannose 6-phosphate <=> D-mannose 1-phosphate  (cytosol)

5. Mannose-1-phosphate guanyltransferase, EC 2.7.7.13
   GTP + D-mannose 1-phosphate => GDP-mannose + diphosphate  (cytosol)

Subsystem: Fructose and mannose metabolism